A KEGG organism pathway
Organism: Chlamydia trachomatis L2b/LST (Prokaryotes > Bacteria > Chlamydiota > Chlamydia)
Projected from a reference pathway through KEGG orthologs, so not all of it need apply to this organism.

Reactions:
- L-Aspartate => 4-Phospho-L-aspartate. ATP + L-Aspartate <=> ADP + 4-Phospho-L-aspartate (R00480, EC 2.7.2.4). Catalysed by aspartate kinase: L2BLST_00375.
- Pyruvate + L-Aspartate 4-semialdehyde => (2S,4S)-4-Hydroxy-2,3,4,5-tetrahydrodipicolinate. L-Aspartate 4-semialdehyde + Pyruvate <=> (2S,4S)-4-Hydroxy-2,3,4,5-tetrahydrodipicolinate + H2O (R10147, EC 4.3.3.7). Catalysed by 4-hydroxy-tetrahydrodipicolinate synthase: L2BLST_00374.
- (2S,4S)-4-Hydroxy-2,3,4,5-tetrahydrodipicolinate => 2,3,4,5-Tetrahydrodipicolinate. 2,3,4,5-Tetrahydrodipicolinate + NAD+ + H2O <=> (2S,4S)-4-Hydroxy-2,3,4,5-tetrahydrodipicolinate + NADH + H+ (R04198, EC 1.17.1.8). Catalysed by 4-hydroxy-tetrahydrodipicolinate reductase: L2BLST_00377.
- (2S,4S)-4-Hydroxy-2,3,4,5-tetrahydrodipicolinate => 2,3,4,5-Tetrahydrodipicolinate. 2,3,4,5-Tetrahydrodipicolinate + NADP+ + H2O <=> (2S,4S)-4-Hydroxy-2,3,4,5-tetrahydrodipicolinate + NADPH + H+ (R04199, EC 1.17.1.8). Catalysed by 4-hydroxy-tetrahydrodipicolinate reductase: L2BLST_00377.

Other genes on the map:
- L2BLST_00376: aspartate-semialdehyde dehydrogenase [K00133; EC 1.2.1.11]

The pathway described above: Monobactam biosynthesis - Chlamydia trachomatis L2b/LST
KEGG pathway ctrl00261
Class: Metabolism > Biosynthesis of other secondary metabolites

Monobactams are beta-lactam antibiotics containing a monocyclic beta-lactam nucleus, which is structurally different from penicillin and cephalosporin core structures with another fused ring. This diagram shows biosynthesis of nocardicin A, a naturally occurring monobactam, via the pentapeptide formed by condensation of L-4-hydroxyphenylglycine (L-pHPG), L-arginine and L-serine. Other naturally occurring monobactams are also shown but the biosynthetic pathway is not yet fully characterized. Sulfazecin and other 3-aminomonobactamic acid derivatives are derived from serine or threonine, and tabtoxinine-beta-lactam is a phytotoxin. Aztreonam, a synthetic monobactam originally isolated as SQ 26,180 from Chromobacterium violaceum, is the first clinically used monobactam.
